ecModel_batch (SysBioChalmers/EnzymeConstrained_humanModels): Protein degradation (part 2 of 2)
Organism: Homo sapiens
70 reactions and 12 genes.

- 6.0386e-06 prot_Q99538 [extracellular] + pmet_HMR_5285 [lysosome] -> 142 ADP [lysosome] + 21 alanine [lysosome] + 20 arginine [lysosome] + 11 asparagine [lysosome] + 10 aspartate [lysosome] + 5 cysteine [lysosome] + 22 glutamate [lysosome] + 17 glutamine [lysosome] + 21 glycine [lysosome] + 6 histidine [lysosome] + 10 isoleucine [lysosome] + 31 leucine [lysosome] + 19 lysine [lysosome] + 12 methionine [lysosome] + 6 phenylalanine [lysosome] + 142 Pi [lysosome] + 12 proline [lysosome] + 20 serine [lysosome] + 12 threonine [lysosome] + 5 tryptophan [lysosome] + 4 tyrosine [lysosome] + 21 valine [lysosome]. (No2), encoded by LGMN.
- 0.00010979 prot_P09668 [extracellular] + pmet_HMR_5285 [lysosome] -> 142 ADP [lysosome] + 21 alanine [lysosome] + 20 arginine [lysosome] + 11 asparagine [lysosome] + 10 aspartate [lysosome] + 5 cysteine [lysosome] + 22 glutamate [lysosome] + 17 glutamine [lysosome] + 21 glycine [lysosome] + 6 histidine [lysosome] + 10 isoleucine [lysosome] + 31 leucine [lysosome] + 19 lysine [lysosome] + 12 methionine [lysosome] + 6 phenylalanine [lysosome] + 142 Pi [lysosome] + 12 proline [lysosome] + 20 serine [lysosome] + 12 threonine [lysosome] + 5 tryptophan [lysosome] + 4 tyrosine [lysosome] + 21 valine [lysosome]. (No3), encoded by CTSH.
- 9.4805e-07 prot_P53634 [extracellular] + pmet_HMR_5285 [lysosome] -> 142 ADP [lysosome] + 21 alanine [lysosome] + 20 arginine [lysosome] + 11 asparagine [lysosome] + 10 aspartate [lysosome] + 5 cysteine [lysosome] + 22 glutamate [lysosome] + 17 glutamine [lysosome] + 21 glycine [lysosome] + 6 histidine [lysosome] + 10 isoleucine [lysosome] + 31 leucine [lysosome] + 19 lysine [lysosome] + 12 methionine [lysosome] + 6 phenylalanine [lysosome] + 142 Pi [lysosome] + 12 proline [lysosome] + 20 serine [lysosome] + 12 threonine [lysosome] + 5 tryptophan [lysosome] + 4 tyrosine [lysosome] + 21 valine [lysosome]. (No4), encoded by CTSC.
- 8.8464e-06 prot_P07339 [extracellular] + pmet_HMR_5285 [lysosome] -> 142 ADP [lysosome] + 21 alanine [lysosome] + 20 arginine [lysosome] + 11 asparagine [lysosome] + 10 aspartate [lysosome] + 5 cysteine [lysosome] + 22 glutamate [lysosome] + 17 glutamine [lysosome] + 21 glycine [lysosome] + 6 histidine [lysosome] + 10 isoleucine [lysosome] + 31 leucine [lysosome] + 19 lysine [lysosome] + 12 methionine [lysosome] + 6 phenylalanine [lysosome] + 142 Pi [lysosome] + 12 proline [lysosome] + 20 serine [lysosome] + 12 threonine [lysosome] + 5 tryptophan [lysosome] + 4 tyrosine [lysosome] + 21 valine [lysosome]. (No5), encoded by CTSD.
- 5.5556e-06 prot_P07711 [extracellular] + pmet_HMR_5285 [lysosome] -> 142 ADP [lysosome] + 21 alanine [lysosome] + 20 arginine [lysosome] + 11 asparagine [lysosome] + 10 aspartate [lysosome] + 5 cysteine [lysosome] + 22 glutamate [lysosome] + 17 glutamine [lysosome] + 21 glycine [lysosome] + 6 histidine [lysosome] + 10 isoleucine [lysosome] + 31 leucine [lysosome] + 19 lysine [lysosome] + 12 methionine [lysosome] + 6 phenylalanine [lysosome] + 142 Pi [lysosome] + 12 proline [lysosome] + 20 serine [lysosome] + 12 threonine [lysosome] + 5 tryptophan [lysosome] + 4 tyrosine [lysosome] + 21 valine [lysosome]. (No6), encoded by CTSL.
- 1.7806e-06 prot_O60911 [extracellular] + pmet_HMR_5285 [lysosome] -> 142 ADP [lysosome] + 21 alanine [lysosome] + 20 arginine [lysosome] + 11 asparagine [lysosome] + 10 aspartate [lysosome] + 5 cysteine [lysosome] + 22 glutamate [lysosome] + 17 glutamine [lysosome] + 21 glycine [lysosome] + 6 histidine [lysosome] + 10 isoleucine [lysosome] + 31 leucine [lysosome] + 19 lysine [lysosome] + 12 methionine [lysosome] + 6 phenylalanine [lysosome] + 142 Pi [lysosome] + 12 proline [lysosome] + 20 serine [lysosome] + 12 threonine [lysosome] + 5 tryptophan [lysosome] + 4 tyrosine [lysosome] + 21 valine [lysosome]. (No7), encoded by CTSV.
- 7.6313e-07 prot_P07858 [extracellular] + pmet_HMR_5285 [lysosome] -> 142 ADP [lysosome] + 21 alanine [lysosome] + 20 arginine [lysosome] + 11 asparagine [lysosome] + 10 aspartate [lysosome] + 5 cysteine [lysosome] + 22 glutamate [lysosome] + 17 glutamine [lysosome] + 21 glycine [lysosome] + 6 histidine [lysosome] + 10 isoleucine [lysosome] + 31 leucine [lysosome] + 19 lysine [lysosome] + 12 methionine [lysosome] + 6 phenylalanine [lysosome] + 142 Pi [lysosome] + 12 proline [lysosome] + 20 serine [lysosome] + 12 threonine [lysosome] + 5 tryptophan [lysosome] + 4 tyrosine [lysosome] + 21 valine [lysosome]. (No8), encoded by CTSB.
- 6.6677e-06 prot_O14773 [extracellular] + pmet_HMR_5285 [lysosome] -> 142 ADP [lysosome] + 21 alanine [lysosome] + 20 arginine [lysosome] + 11 asparagine [lysosome] + 10 aspartate [lysosome] + 5 cysteine [lysosome] + 22 glutamate [lysosome] + 17 glutamine [lysosome] + 21 glycine [lysosome] + 6 histidine [lysosome] + 10 isoleucine [lysosome] + 31 leucine [lysosome] + 19 lysine [lysosome] + 12 methionine [lysosome] + 6 phenylalanine [lysosome] + 142 Pi [lysosome] + 12 proline [lysosome] + 20 serine [lysosome] + 12 threonine [lysosome] + 5 tryptophan [lysosome] + 4 tyrosine [lysosome] + 21 valine [lysosome]. (No9), encoded by TPP1.
- 7.716e-07 prot_P14091 [extracellular] + pmet_HMR_5285 [lysosome] -> 142 ADP [lysosome] + 21 alanine [lysosome] + 20 arginine [lysosome] + 11 asparagine [lysosome] + 10 aspartate [lysosome] + 5 cysteine [lysosome] + 22 glutamate [lysosome] + 17 glutamine [lysosome] + 21 glycine [lysosome] + 6 histidine [lysosome] + 10 isoleucine [lysosome] + 31 leucine [lysosome] + 19 lysine [lysosome] + 12 methionine [lysosome] + 6 phenylalanine [lysosome] + 142 Pi [lysosome] + 12 proline [lysosome] + 20 serine [lysosome] + 12 threonine [lysosome] + 5 tryptophan [lysosome] + 4 tyrosine [lysosome] + 21 valine [lysosome]. (No10), encoded by CTSE.
- 96 ATP + GM2A + 96 H2O -> pmet_HMR_5286 in the lysosome. (arm), encoded by CTSA or LGMN or CTSH or CTSC or CTSD or CTSL or CTSV or CTSB or TPP1 or CTSE.
- 1.5632e-07 prot_P10619 [extracellular] + pmet_HMR_5286 [lysosome] -> 96 ADP [lysosome] + 10 alanine [lysosome] + 4 arginine [lysosome] + 3 asparagine [lysosome] + 9 aspartate [lysosome] + 8 cysteine [lysosome] + 11 glutamate [lysosome] + 4 glutamine [lysosome] + 13 glycine [lysosome] + 3 histidine [lysosome] + 12 isoleucine [lysosome] + 28 leucine [lysosome] + 11 lysine [lysosome] + 4 methionine [lysosome] + 5 phenylalanine [lysosome] + 96 Pi [lysosome] + 19 proline [lysosome] + 20 serine [lysosome] + 10 threonine [lysosome] + 3 tryptophan [lysosome] + 4 tyrosine [lysosome] + 12 valine [lysosome]. (No1), encoded by CTSA.
- 6.0386e-06 prot_Q99538 [extracellular] + pmet_HMR_5286 [lysosome] -> 96 ADP [lysosome] + 10 alanine [lysosome] + 4 arginine [lysosome] + 3 asparagine [lysosome] + 9 aspartate [lysosome] + 8 cysteine [lysosome] + 11 glutamate [lysosome] + 4 glutamine [lysosome] + 13 glycine [lysosome] + 3 histidine [lysosome] + 12 isoleucine [lysosome] + 28 leucine [lysosome] + 11 lysine [lysosome] + 4 methionine [lysosome] + 5 phenylalanine [lysosome] + 96 Pi [lysosome] + 19 proline [lysosome] + 20 serine [lysosome] + 10 threonine [lysosome] + 3 tryptophan [lysosome] + 4 tyrosine [lysosome] + 12 valine [lysosome]. (No2), encoded by LGMN.
- 0.00010979 prot_P09668 [extracellular] + pmet_HMR_5286 [lysosome] -> 96 ADP [lysosome] + 10 alanine [lysosome] + 4 arginine [lysosome] + 3 asparagine [lysosome] + 9 aspartate [lysosome] + 8 cysteine [lysosome] + 11 glutamate [lysosome] + 4 glutamine [lysosome] + 13 glycine [lysosome] + 3 histidine [lysosome] + 12 isoleucine [lysosome] + 28 leucine [lysosome] + 11 lysine [lysosome] + 4 methionine [lysosome] + 5 phenylalanine [lysosome] + 96 Pi [lysosome] + 19 proline [lysosome] + 20 serine [lysosome] + 10 threonine [lysosome] + 3 tryptophan [lysosome] + 4 tyrosine [lysosome] + 12 valine [lysosome]. (No3), encoded by CTSH.
- 9.4805e-07 prot_P53634 [extracellular] + pmet_HMR_5286 [lysosome] -> 96 ADP [lysosome] + 10 alanine [lysosome] + 4 arginine [lysosome] + 3 asparagine [lysosome] + 9 aspartate [lysosome] + 8 cysteine [lysosome] + 11 glutamate [lysosome] + 4 glutamine [lysosome] + 13 glycine [lysosome] + 3 histidine [lysosome] + 12 isoleucine [lysosome] + 28 leucine [lysosome] + 11 lysine [lysosome] + 4 methionine [lysosome] + 5 phenylalanine [lysosome] + 96 Pi [lysosome] + 19 proline [lysosome] + 20 serine [lysosome] + 10 threonine [lysosome] + 3 tryptophan [lysosome] + 4 tyrosine [lysosome] + 12 valine [lysosome]. (No4), encoded by CTSC.
- 8.8464e-06 prot_P07339 [extracellular] + pmet_HMR_5286 [lysosome] -> 96 ADP [lysosome] + 10 alanine [lysosome] + 4 arginine [lysosome] + 3 asparagine [lysosome] + 9 aspartate [lysosome] + 8 cysteine [lysosome] + 11 glutamate [lysosome] + 4 glutamine [lysosome] + 13 glycine [lysosome] + 3 histidine [lysosome] + 12 isoleucine [lysosome] + 28 leucine [lysosome] + 11 lysine [lysosome] + 4 methionine [lysosome] + 5 phenylalanine [lysosome] + 96 Pi [lysosome] + 19 proline [lysosome] + 20 serine [lysosome] + 10 threonine [lysosome] + 3 tryptophan [lysosome] + 4 tyrosine [lysosome] + 12 valine [lysosome]. (No5), encoded by CTSD.
- 5.5556e-06 prot_P07711 [extracellular] + pmet_HMR_5286 [lysosome] -> 96 ADP [lysosome] + 10 alanine [lysosome] + 4 arginine [lysosome] + 3 asparagine [lysosome] + 9 aspartate [lysosome] + 8 cysteine [lysosome] + 11 glutamate [lysosome] + 4 glutamine [lysosome] + 13 glycine [lysosome] + 3 histidine [lysosome] + 12 isoleucine [lysosome] + 28 leucine [lysosome] + 11 lysine [lysosome] + 4 methionine [lysosome] + 5 phenylalanine [lysosome] + 96 Pi [lysosome] + 19 proline [lysosome] + 20 serine [lysosome] + 10 threonine [lysosome] + 3 tryptophan [lysosome] + 4 tyrosine [lysosome] + 12 valine [lysosome]. (No6), encoded by CTSL.
- 1.7806e-06 prot_O60911 [extracellular] + pmet_HMR_5286 [lysosome] -> 96 ADP [lysosome] + 10 alanine [lysosome] + 4 arginine [lysosome] + 3 asparagine [lysosome] + 9 aspartate [lysosome] + 8 cysteine [lysosome] + 11 glutamate [lysosome] + 4 glutamine [lysosome] + 13 glycine [lysosome] + 3 histidine [lysosome] + 12 isoleucine [lysosome] + 28 leucine [lysosome] + 11 lysine [lysosome] + 4 methionine [lysosome] + 5 phenylalanine [lysosome] + 96 Pi [lysosome] + 19 proline [lysosome] + 20 serine [lysosome] + 10 threonine [lysosome] + 3 tryptophan [lysosome] + 4 tyrosine [lysosome] + 12 valine [lysosome]. (No7), encoded by CTSV.
- 7.6313e-07 prot_P07858 [extracellular] + pmet_HMR_5286 [lysosome] -> 96 ADP [lysosome] + 10 alanine [lysosome] + 4 arginine [lysosome] + 3 asparagine [lysosome] + 9 aspartate [lysosome] + 8 cysteine [lysosome] + 11 glutamate [lysosome] + 4 glutamine [lysosome] + 13 glycine [lysosome] + 3 histidine [lysosome] + 12 isoleucine [lysosome] + 28 leucine [lysosome] + 11 lysine [lysosome] + 4 methionine [lysosome] + 5 phenylalanine [lysosome] + 96 Pi [lysosome] + 19 proline [lysosome] + 20 serine [lysosome] + 10 threonine [lysosome] + 3 tryptophan [lysosome] + 4 tyrosine [lysosome] + 12 valine [lysosome]. (No8), encoded by CTSB.
- 6.6677e-06 prot_O14773 [extracellular] + pmet_HMR_5286 [lysosome] -> 96 ADP [lysosome] + 10 alanine [lysosome] + 4 arginine [lysosome] + 3 asparagine [lysosome] + 9 aspartate [lysosome] + 8 cysteine [lysosome] + 11 glutamate [lysosome] + 4 glutamine [lysosome] + 13 glycine [lysosome] + 3 histidine [lysosome] + 12 isoleucine [lysosome] + 28 leucine [lysosome] + 11 lysine [lysosome] + 4 methionine [lysosome] + 5 phenylalanine [lysosome] + 96 Pi [lysosome] + 19 proline [lysosome] + 20 serine [lysosome] + 10 threonine [lysosome] + 3 tryptophan [lysosome] + 4 tyrosine [lysosome] + 12 valine [lysosome]. (No9), encoded by TPP1.
- 7.716e-07 prot_P14091 [extracellular] + pmet_HMR_5286 [lysosome] -> 96 ADP [lysosome] + 10 alanine [lysosome] + 4 arginine [lysosome] + 3 asparagine [lysosome] + 9 aspartate [lysosome] + 8 cysteine [lysosome] + 11 glutamate [lysosome] + 4 glutamine [lysosome] + 13 glycine [lysosome] + 3 histidine [lysosome] + 12 isoleucine [lysosome] + 28 leucine [lysosome] + 11 lysine [lysosome] + 4 methionine [lysosome] + 5 phenylalanine [lysosome] + 96 Pi [lysosome] + 19 proline [lysosome] + 20 serine [lysosome] + 10 threonine [lysosome] + 3 tryptophan [lysosome] + 4 tyrosine [lysosome] + 12 valine [lysosome]. (No10), encoded by CTSE.
- apocytochrome-C + 162 ATP + 162 H2O -> pmet_HMR_5287 in the lysosome. (arm), encoded by CTSA or LGMN or CTSH or CTSC or CTSD or CTSL or CTSV or CTSB or TPP1 or CTSE.
- 1.5632e-07 prot_P10619 [extracellular] + pmet_HMR_5287 [lysosome] -> 162 ADP [lysosome] + 38 alanine [lysosome] + 23 arginine [lysosome] + 5 asparagine [lysosome] + 14 aspartate [lysosome] + 6 cysteine [lysosome] + 15 glutamate [lysosome] + 7 glutamine [lysosome] + 28 glycine [lysosome] + 10 histidine [lysosome] + 6 isoleucine [lysosome] + 37 leucine [lysosome] + 14 lysine [lysosome] + 14 methionine [lysosome] + 10 phenylalanine [lysosome] + 162 Pi [lysosome] + 26 proline [lysosome] + 25 serine [lysosome] + 10 threonine [lysosome] + 3 tryptophan [lysosome] + 14 tyrosine [lysosome] + 20 valine [lysosome]. (No1), encoded by CTSA.
- 6.0386e-06 prot_Q99538 [extracellular] + pmet_HMR_5287 [lysosome] -> 162 ADP [lysosome] + 38 alanine [lysosome] + 23 arginine [lysosome] + 5 asparagine [lysosome] + 14 aspartate [lysosome] + 6 cysteine [lysosome] + 15 glutamate [lysosome] + 7 glutamine [lysosome] + 28 glycine [lysosome] + 10 histidine [lysosome] + 6 isoleucine [lysosome] + 37 leucine [lysosome] + 14 lysine [lysosome] + 14 methionine [lysosome] + 10 phenylalanine [lysosome] + 162 Pi [lysosome] + 26 proline [lysosome] + 25 serine [lysosome] + 10 threonine [lysosome] + 3 tryptophan [lysosome] + 14 tyrosine [lysosome] + 20 valine [lysosome]. (No2), encoded by LGMN.
- 0.00010979 prot_P09668 [extracellular] + pmet_HMR_5287 [lysosome] -> 162 ADP [lysosome] + 38 alanine [lysosome] + 23 arginine [lysosome] + 5 asparagine [lysosome] + 14 aspartate [lysosome] + 6 cysteine [lysosome] + 15 glutamate [lysosome] + 7 glutamine [lysosome] + 28 glycine [lysosome] + 10 histidine [lysosome] + 6 isoleucine [lysosome] + 37 leucine [lysosome] + 14 lysine [lysosome] + 14 methionine [lysosome] + 10 phenylalanine [lysosome] + 162 Pi [lysosome] + 26 proline [lysosome] + 25 serine [lysosome] + 10 threonine [lysosome] + 3 tryptophan [lysosome] + 14 tyrosine [lysosome] + 20 valine [lysosome]. (No3), encoded by CTSH.
- 9.4805e-07 prot_P53634 [extracellular] + pmet_HMR_5287 [lysosome] -> 162 ADP [lysosome] + 38 alanine [lysosome] + 23 arginine [lysosome] + 5 asparagine [lysosome] + 14 aspartate [lysosome] + 6 cysteine [lysosome] + 15 glutamate [lysosome] + 7 glutamine [lysosome] + 28 glycine [lysosome] + 10 histidine [lysosome] + 6 isoleucine [lysosome] + 37 leucine [lysosome] + 14 lysine [lysosome] + 14 methionine [lysosome] + 10 phenylalanine [lysosome] + 162 Pi [lysosome] + 26 proline [lysosome] + 25 serine [lysosome] + 10 threonine [lysosome] + 3 tryptophan [lysosome] + 14 tyrosine [lysosome] + 20 valine [lysosome]. (No4), encoded by CTSC.
- 8.8464e-06 prot_P07339 [extracellular] + pmet_HMR_5287 [lysosome] -> 162 ADP [lysosome] + 38 alanine [lysosome] + 23 arginine [lysosome] + 5 asparagine [lysosome] + 14 aspartate [lysosome] + 6 cysteine [lysosome] + 15 glutamate [lysosome] + 7 glutamine [lysosome] + 28 glycine [lysosome] + 10 histidine [lysosome] + 6 isoleucine [lysosome] + 37 leucine [lysosome] + 14 lysine [lysosome] + 14 methionine [lysosome] + 10 phenylalanine [lysosome] + 162 Pi [lysosome] + 26 proline [lysosome] + 25 serine [lysosome] + 10 threonine [lysosome] + 3 tryptophan [lysosome] + 14 tyrosine [lysosome] + 20 valine [lysosome]. (No5), encoded by CTSD.
- 5.5556e-06 prot_P07711 [extracellular] + pmet_HMR_5287 [lysosome] -> 162 ADP [lysosome] + 38 alanine [lysosome] + 23 arginine [lysosome] + 5 asparagine [lysosome] + 14 aspartate [lysosome] + 6 cysteine [lysosome] + 15 glutamate [lysosome] + 7 glutamine [lysosome] + 28 glycine [lysosome] + 10 histidine [lysosome] + 6 isoleucine [lysosome] + 37 leucine [lysosome] + 14 lysine [lysosome] + 14 methionine [lysosome] + 10 phenylalanine [lysosome] + 162 Pi [lysosome] + 26 proline [lysosome] + 25 serine [lysosome] + 10 threonine [lysosome] + 3 tryptophan [lysosome] + 14 tyrosine [lysosome] + 20 valine [lysosome]. (No6), encoded by CTSL.
- 1.7806e-06 prot_O60911 [extracellular] + pmet_HMR_5287 [lysosome] -> 162 ADP [lysosome] + 38 alanine [lysosome] + 23 arginine [lysosome] + 5 asparagine [lysosome] + 14 aspartate [lysosome] + 6 cysteine [lysosome] + 15 glutamate [lysosome] + 7 glutamine [lysosome] + 28 glycine [lysosome] + 10 histidine [lysosome] + 6 isoleucine [lysosome] + 37 leucine [lysosome] + 14 lysine [lysosome] + 14 methionine [lysosome] + 10 phenylalanine [lysosome] + 162 Pi [lysosome] + 26 proline [lysosome] + 25 serine [lysosome] + 10 threonine [lysosome] + 3 tryptophan [lysosome] + 14 tyrosine [lysosome] + 20 valine [lysosome]. (No7), encoded by CTSV.
- 7.6313e-07 prot_P07858 [extracellular] + pmet_HMR_5287 [lysosome] -> 162 ADP [lysosome] + 38 alanine [lysosome] + 23 arginine [lysosome] + 5 asparagine [lysosome] + 14 aspartate [lysosome] + 6 cysteine [lysosome] + 15 glutamate [lysosome] + 7 glutamine [lysosome] + 28 glycine [lysosome] + 10 histidine [lysosome] + 6 isoleucine [lysosome] + 37 leucine [lysosome] + 14 lysine [lysosome] + 14 methionine [lysosome] + 10 phenylalanine [lysosome] + 162 Pi [lysosome] + 26 proline [lysosome] + 25 serine [lysosome] + 10 threonine [lysosome] + 3 tryptophan [lysosome] + 14 tyrosine [lysosome] + 20 valine [lysosome]. (No8), encoded by CTSB.
- 6.6677e-06 prot_O14773 [extracellular] + pmet_HMR_5287 [lysosome] -> 162 ADP [lysosome] + 38 alanine [lysosome] + 23 arginine [lysosome] + 5 asparagine [lysosome] + 14 aspartate [lysosome] + 6 cysteine [lysosome] + 15 glutamate [lysosome] + 7 glutamine [lysosome] + 28 glycine [lysosome] + 10 histidine [lysosome] + 6 isoleucine [lysosome] + 37 leucine [lysosome] + 14 lysine [lysosome] + 14 methionine [lysosome] + 10 phenylalanine [lysosome] + 162 Pi [lysosome] + 26 proline [lysosome] + 25 serine [lysosome] + 10 threonine [lysosome] + 3 tryptophan [lysosome] + 14 tyrosine [lysosome] + 20 valine [lysosome]. (No9), encoded by TPP1.
- 7.716e-07 prot_P14091 [extracellular] + pmet_HMR_5287 [lysosome] -> 162 ADP [lysosome] + 38 alanine [lysosome] + 23 arginine [lysosome] + 5 asparagine [lysosome] + 14 aspartate [lysosome] + 6 cysteine [lysosome] + 15 glutamate [lysosome] + 7 glutamine [lysosome] + 28 glycine [lysosome] + 10 histidine [lysosome] + 6 isoleucine [lysosome] + 37 leucine [lysosome] + 14 lysine [lysosome] + 14 methionine [lysosome] + 10 phenylalanine [lysosome] + 162 Pi [lysosome] + 26 proline [lysosome] + 25 serine [lysosome] + 10 threonine [lysosome] + 3 tryptophan [lysosome] + 14 tyrosine [lysosome] + 20 valine [lysosome]. (No10), encoded by CTSE.
- 175 ATP + glycogenin + 175 H2O -> pmet_HMR_5288 in the cytosol. (arm), encoded by HACD1 or HACD2.
- pmet_HMR_5288 [cytosol] + 6.6138e-11 prot_B0YJ81 [extracellular] -> 175 ADP [cytosol] + 22 alanine [cytosol] + 12 arginine [cytosol] + 12 asparagine [cytosol] + 26 aspartate [cytosol] + 6 cysteine [cytosol] + 15 glutamate [cytosol] + 14 glutamine [cytosol] + 18 glycine [cytosol] + 9 histidine [cytosol] + 12 isoleucine [cytosol] + 39 leucine [cytosol] + 18 lysine [cytosol] + 8 methionine [cytosol] + 20 phenylalanine [cytosol] + 175 Pi [cytosol] + 15 proline [cytosol] + 31 serine [cytosol] + 25 threonine [cytosol] + 7 tryptophan [cytosol] + 13 tyrosine [cytosol] + 28 valine [cytosol]. (No1), encoded by HACD1.
- pmet_HMR_5288 [cytosol] + 6.6138e-11 prot_Q6Y1H2 [extracellular] -> 175 ADP [cytosol] + 22 alanine [cytosol] + 12 arginine [cytosol] + 12 asparagine [cytosol] + 26 aspartate [cytosol] + 6 cysteine [cytosol] + 15 glutamate [cytosol] + 14 glutamine [cytosol] + 18 glycine [cytosol] + 9 histidine [cytosol] + 12 isoleucine [cytosol] + 39 leucine [cytosol] + 18 lysine [cytosol] + 8 methionine [cytosol] + 20 phenylalanine [cytosol] + 175 Pi [cytosol] + 15 proline [cytosol] + 31 serine [cytosol] + 25 threonine [cytosol] + 7 tryptophan [cytosol] + 13 tyrosine [cytosol] + 28 valine [cytosol]. (No2), encoded by HACD2.